# Carotenoid biosynthesis - Afipia carboxidovorans OM5 (Mississippi)
KEGG pathway oca00906
Organism: Afipia carboxidovorans OM5 (Mississippi) (Prokaryotes > Bacteria > Alphaproteobacteria > Afipia)
Projected from a reference pathway through KEGG orthologs, so not all of it need apply to this organism.
Class: Metabolism > Metabolism of terpenoids and polyketides

Reactions:
  Geranylgeranyl diphosphate => Prephytoene diphosphate. 2 Geranylgeranyl diphosphate <=> Diphosphate + Prephytoene diphosphate (R02065, EC 2.5.1.32). Catalysed by 15-cis-phytoene synthase: OCAR_6251.
  Prephytoene diphosphate => 15-cis-Phytoene. Prephytoene diphosphate <=> Diphosphate + 15-cis-Phytoene (R04218, EC 2.5.1.32). Catalysed by 15-cis-phytoene synthase: OCAR_6251.
  Prephytoene diphosphate => 15-cis-Phytoene. Prephytoene diphosphate <=> all-trans-Phytoene + Diphosphate (R07270, EC 2.5.1.32). Catalysed by 15-cis-phytoene synthase: OCAR_6251.
